Glycolysis / Gluconeogenesis - Ralstonia solanacearum CFBP2957
KEGG pathway rsc00010
Organism: Ralstonia solanacearum CFBP2957 (Prokaryotes > Bacteria > Betaproteobacteria > Ralstonia)
Projected from a reference pathway through KEGG orthologs, so not all of it need apply to this organism.
Class: Metabolism > Carbohydrate metabolism

Glycolysis is the process of converting glucose into pyruvate and generating small amounts of ATP (energy) and NADH (reducing power). It is a central pathway that produces important precursor metabolites: six-carbon compounds of glucose-6P and fructose-6P and three-carbon compounds of glycerone-P, glyceraldehyde-3P, glycerate-3P, phosphoenolpyruvate, and pyruvate. Acetyl-CoA, another important precursor metabolite, is produced by oxidative decarboxylation of pyruvate. When the enzyme genes of this pathway are examined in completely sequenced genomes, the reaction steps of three-carbon compounds from glycerone-P to pyruvate form a conserved core module, which is found in almost all organisms and which sometimes contains operon structures in bacterial genomes. Gluconeogenesis is a synthesis pathway of glucose from noncarbohydrate precursors. It is essentially a reversal of glycolysis with minor variations of alternative paths.

Gluconeogenesis, oxaloacetate => fructose-6P (module M00003, complete in this genome)
Step 1: Oxaloacetate => Phosphoenolpyruvate. GTP + Oxaloacetate <=> GDP + Phosphoenolpyruvate + CO2 (R00431, EC 4.1.1.32). Catalysed by phosphoenolpyruvate carboxykinase (GTP): pckG (RCFBP_21430). Alternatively: ITP + Oxaloacetate <=> IDP + Phosphoenolpyruvate + CO2 (R00726, EC 4.1.1.32). Catalysed by phosphoenolpyruvate carboxykinase (GTP): pckG.
Step 2: Phosphoenolpyruvate <=> 2-Phospho-D-glycerate. 2-Phospho-D-glycerate <=> Phosphoenolpyruvate + H2O (R00658, EC 4.2.1.11). Catalysed by enolase 1/2/3: eno (RCFBP_20305).
Step 3: 2-Phospho-D-glycerate <=> 3-Phospho-D-glycerate (R01518, EC 5.4.2.11). Catalysed by 2,3-bisphosphoglycerate-dependent phosphoglycerate mutase: gpmA (RCFBP_21134); 2,3-bisphosphoglycerate-dependent phosphoglycerate mutase: RCFBP_20983.
Step 4: 3-Phospho-D-glycerate <=> 3-Phospho-D-glyceroyl phosphate. ATP + 3-Phospho-D-glycerate <=> ADP + 3-Phospho-D-glyceroyl phosphate (R01512, EC 2.7.2.3). Catalysed by phosphoglycerate kinase: pgk (RCFBP_20903).
Step 5: 3-Phospho-D-glyceroyl phosphate <=> D-Glyceraldehyde 3-phosphate. D-Glyceraldehyde 3-phosphate + Orthophosphate + NAD+ <=> 3-Phospho-D-glyceroyl phosphate + NADH + H+ (R01061, EC 1.2.1.12). Catalysed by glyceraldehyde 3-phosphate dehydrogenase (phosphorylating): gapA (RCFBP_10700).
Step 6: D-Glyceraldehyde 3-phosphate <=> Glycerone phosphate (R01015, EC 5.3.1.1). Catalysed by triosephosphate isomerase (TIM): tpiA (RCFBP_11324).
Step 7: Glycerone phosphate + D-Glyceraldehyde 3-phosphate <=> D-Fructose 1,6-bisphosphate. D-Fructose 1,6-bisphosphate <=> Glycerone phosphate + D-Glyceraldehyde 3-phosphate (R01068, EC 4.1.2.13). Catalysed by fructose-bisphosphate aldolase, class II: fbaA (RCFBP_20901).
Step 8: D-Fructose 1,6-bisphosphate => D-Fructose 6-phosphate. D-Fructose 1,6-bisphosphate + H2O <=> D-Fructose 6-phosphate + Orthophosphate (R00762, EC 3.1.3.11). Catalysed by fructose-1,6-bisphosphatase I: fbp (RCFBP_11268).

Pyruvate oxidation, pyruvate => acetyl-CoA (module M00307, complete in this genome)
Step 1: Pyruvate + Thiamin diphosphate => 2-(alpha-Hydroxyethyl)thiamine diphosphate. Pyruvate + Thiamin diphosphate <=> 2-(alpha-Hydroxyethyl)thiamine diphosphate + CO2 (R00014, EC 1.2.4.1). Catalysed by pyruvate dehydrogenase E1 component: pdhA (RCFBP_11606).
Step 2: 2-(alpha-Hydroxyethyl)thiamine diphosphate + Enzyme N6-(lipoyl)lysine <=> [Dihydrolipoyllysine-residue acetyltransferase] S-acetyldihydrolipoyllysine + Thiamin diphosphate (R03270, EC 1.2.4.1). Catalysed by pyruvate dehydrogenase E1 component: pdhA.
Step 3: [Dihydrolipoyllysine-residue acetyltransferase] S-acetyldihydrolipoyllysine <=> Acetyl-CoA + Enzyme N6-(dihydrolipoyl)lysine. Acetyl-CoA + Enzyme N6-(dihydrolipoyl)lysine <=> CoA + [Dihydrolipoyllysine-residue acetyltransferase] S-acetyldihydrolipoyllysine (R02569, EC 2.3.1.12). Catalysed by pyruvate dehydrogenase E2 component (dihydrolipoyllysine-residue acetyltransferase): pdhB (RCFBP_11607).
* Alternative to steps 1-3: Pyruvate => Acetyl-CoA. Pyruvate + CoA + NAD+ <=> Acetyl-CoA + CO2 + NADH + H+ (R00209, EC 1.2.1.104). Catalysed by pyruvate dehydrogenase E1 component: pdhA; dihydrolipoyl dehydrogenase: pdhL (RCFBP_11609), lpdA (RCFBP_20156); pyruvate dehydrogenase E2 component (dihydrolipoyllysine-residue acetyltransferase): pdhB.
Step 4: Enzyme N6-(dihydrolipoyl)lysine <=> Enzyme N6-(lipoyl)lysine. Enzyme N6-(dihydrolipoyl)lysine + NAD+ <=> Enzyme N6-(lipoyl)lysine + NADH + H+ (R07618, EC 1.8.1.4). Catalysed by dihydrolipoyl dehydrogenase: pdhL, lpdA.

Glycolysis (Embden-Meyerhof pathway), glucose => pyruvate (module M00001, partly present)
Step 1: alpha-D-Glucose => alpha-D-Glucose 6-phosphate. Reaction R01786 or R02189 or R09085. No gene is listed for this step.
Step 2: alpha-D-Glucose 6-phosphate <=> D-Fructose 6-phosphate (R13199, EC 5.3.1.9). Catalysed by glucose-6-phosphate isomerase: pgi (RCFBP_11677).
Step 3: D-Fructose 6-phosphate => D-Fructose 1,6-bisphosphate. Reaction R00756 or R05805. No gene is listed for this step.
Step 4: D-Fructose 1,6-bisphosphate <=> Glycerone phosphate + D-Glyceraldehyde 3-phosphate. Reaction R01068 (fbaA), as in step 7 of module M00003.
Step 5: Glycerone phosphate <=> D-Glyceraldehyde 3-phosphate. Reaction R01015 (tpiA), as in step 6 of module M00003.
Step 6: D-Glyceraldehyde 3-phosphate <=> 3-Phospho-D-glyceroyl phosphate. Reaction R01061 (gapA), as in step 5 of module M00003.
Step 7: 3-Phospho-D-glyceroyl phosphate <=> 3-Phospho-D-glycerate. Reaction R01512 (pgk), as in step 4 of module M00003.
Step 8: 3-Phospho-D-glycerate <=> 2-Phospho-D-glycerate. Reaction R01518 (gpmA, RCFBP_20983), as in step 3 of module M00003.
Step 9: 2-Phospho-D-glycerate <=> Phosphoenolpyruvate. Reaction R00658 (eno), as in step 2 of module M00003.
Step 10: Phosphoenolpyruvate => Pyruvate. ATP + Pyruvate <=> ADP + Phosphoenolpyruvate (R00200, EC 2.7.1.40). Catalysed by pyruvate kinase: ttuE (RCFBP_10194), pykA (RCFBP_20902).

Further reactions
* alpha-D-Glucose 6-phosphate <=> beta-D-Glucose 6-phosphate (R02739, EC 5.3.1.9). Catalysed by glucose-6-phosphate isomerase: pgi.
* alpha-D-Glucose 6-phosphate <=> beta-D-Fructose 6-phosphate (R02740, EC 5.3.1.9). Catalysed by glucose-6-phosphate isomerase: pgi.
* Pyruvate <=> Phosphoenolpyruvate. ATP + Pyruvate + H2O <=> AMP + Phosphoenolpyruvate + Orthophosphate (R00199, EC 2.7.9.2). Catalysed by pyruvate, water dikinase: ppsA (RCFBP_20012).
* Acetate => Acetyl-CoA. ATP + Acetate + CoA <=> AMP + Diphosphate + Acetyl-CoA (R00235, EC 6.2.1.1). Catalysed by acetyl-CoA synthetase: acsA (RCFBP_11432).
* Acetaldehyde <=> Acetate. Acetaldehyde + NAD+ + H2O <=> Acetate + NADH + H+ (R00710, EC 1.2.1.3). Catalysed by aldehyde dehydrogenase (NAD+): RCFBP_11081, RCFBP_11892.
* Acetaldehyde <=> Acetate. Acetaldehyde + NADP+ + H2O <=> Acetate + NADPH + H+ (R00711, EC 1.2.1.-). Catalysed by aldehyde dehydrogenase: aldA (RCFBP_10309).
* Ethanol <=> Acetaldehyde. Ethanol + NADP+ <=> Acetaldehyde + NADPH + H+ (R00746, EC 1.1.1.2). Catalysed by alcohol dehydrogenase (NADP+): RCFBP_11285, RCFBP_20799.
* Ethanol <=> Acetaldehyde. Ethanol + NAD+ <=> Acetaldehyde + NADH + H+ (R00754, EC 1.1.1.1). Catalysed by S-(hydroxymethyl)glutathione dehydrogenase / alcohol dehydrogenase: adhI (RCFBP_20867); alcohol dehydrogenase, propanol-preferring: adhA (RCFBP_10307), RCFBP_11485.
* D-Glucose 1-phosphate <=> alpha-D-Glucose 6-phosphate (R00959, EC 5.4.2.2). Catalysed by phosphomannomutase / phosphoglucomutase: cpsG (RCFBP_20723).

Modules complete in this genome
* Glycolysis, core module involving three-carbon compounds (M00002)
* Gluconeogenesis, oxaloacetate => fructose-6P (M00003)
* Pyruvate oxidation, pyruvate => acetyl-CoA (M00307)
